Urea cycle and metabolism of amino groups in an organism or community that the file does not name
Subsystem of nanno_CCMP537_no_underscores (svooss/iSO1949_N_oceanica-GEM), a genome-scale metabolic model of an organism or community that the file does not name. It holds 9 reactions and 9 genes.

1. ornithine carbamoyltransferase (OCT), EC 2.1.3.3
   Carbamoyl phosphate + L-Ornithine <=> L-Citrulline + Phosphate  (cytoplasm)
   Genes: NSV4U004701.m.21907

2. argininosuccinate synthase (ARGSS), EC 6.3.4.5
   L-Aspartate + ATP + L-Citrulline => AMP + N(omega)-(L-Arginino)succinate + 2 H+ + Diphosphate  (cytoplasm)
   Genes: evm.model.NODE_6170_length_33497_cov_43.213333.3

3. argininosuccinate lyase (ARGSL), EC 4.3.2.1
   N(omega)-(L-Arginino)succinate <=> L-Arginine + Fumarate  (cytoplasm)
   Genes: evm.model.NODE_4479_length_21653_cov_47.238026.2

4. ornithine carbamoyltransferase, chloroplast (OCTh), EC 2.1.3.3
   Carbamoyl phosphate + L-Ornithine <=> L-Citrulline + Phosphate  (H)
   Genes: NSV4U004701.m.21907

5. ornithine carbamoyltransferase, mitochondrial (OCTm), EC 2.1.3.3
   Carbamoyl phosphate + L-Ornithine <=> L-Citrulline + Phosphate  (mitochondrion)
   Genes: NSV4U004701.m.21906 or NSV4U004701.m.21906

6. S-adenosyl-L-methionine carboxy-lyase (AMCL)
   S-Adenosyl-L-methionine + H+ => S-Adenosylmethioninamine + CO2  (cytoplasm)
   Genes: NSV4U000132.m.14056 or NSV4U000405.m.14683 or NSV4U001493.m.16768

7. S-adenosylmethioninamine:putrescine 3-aminopropyltransferase (APAPT)
   S-Adenosylmethioninamine + Putrescine => 5-Methylthioadenosine + H+ + Spermidine  (cytoplasm)
   Genes: evm.model.NODE_804_length_52970_cov_34.062695.8

8. methylthioadenosine nucleosidase - adenosylhomocysteine nucleosidase (MTAN), EC 3.2.2.16, 3.2.2.9
   5-Methylthioadenosine + H2O => 5-Methylthio-D-ribose + Adenine  (cytoplasm)
   Genes: NSV4U009019.m.27710

9. S-adenosylmethioninamine:putrescine 3-aminopropyltransferase, mitochondria (APAPTm), EC 2.5.1.16
   S-Adenosylmethioninamine + Putrescine => 5-Methylthioadenosine + H+ + Spermidine  (mitochondrion)
   Genes: evm.model.NODE_804_length_52970_cov_34.062695.8